Pathway: Peroxisome - Salmonella enterica subsp. enterica serovar Heidelberg 41578
KEGG pathway seeh04146
Organism: Salmonella enterica subsp. enterica serovar Heidelberg 41578 (Prokaryotes > Bacteria > Enterobacteria > Salmonella)
Genes are placed on KEGG's reference pathway by orthology. The organism may not use every step.
Class: Cellular Processes > Transport and catabolism

Genes:
* SEEH1578_18350: long-chain-fatty-acid--CoA ligase [K01897; EC 6.2.1.3]
* nudC (SEEH1578_07010): NADH pyrophosphatase [K03426; EC 3.6.1.22]
* SEEH1578_15425: isocitrate dehydrogenase [K00031; EC 1.1.1.42]
* katE (SEEH1578_15820): hydroperoxidase II [K03781; EC 1.11.1.6]
* SEEH1578_14465: Cu/Zn superoxide dismutase [K04565; EC 1.15.1.1]
* SEEH1578_16430: superoxide dismutase [K04565; EC 1.15.1.1]
* SEEH1578_06315: superoxide dismutase [K04564; EC 1.15.1.1]
* SEEH1578_16385: superoxide dismutase [K04564; EC 1.15.1.1]
